BiGGr 562_46746: Reactions with no subsystem (part 3 of 5)
Organism: Escherichia coli (genome 562.46746)
578 reactions and 253 genes.

227. Ribonucleoside-triphosphate reductase (CTP) (flavodoxin) (__Ecoli_panGEMs__RNTR3c2)
   CTP(4-) + 2 Flavodoxin reduced + 2 hydron → dCTP(4-) + 2 Flavodoxin semi oxidized + H2O  (cytosol)
   Genes: (OJKICBGK_05166 and OJKICBGK_03975 and OJKICBGK_04834 and OJKICBGK_04835) or (OJKICBGK_05166 and OJKICBGK_00916 and OJKICBGK_04834 and OJKICBGK_04835) or (OJKICBGK_00916 and OJKICBGK_04834) or (OJKICBGK_03975 and OJKICBGK_04834)

228. Ribonucleoside-triphosphate reductase (UTP) (flavodoxin) (__Ecoli_panGEMs__RNTR4c2)
   2 Flavodoxin reduced + 2 hydron + UTP(4-) → dUTP(4-) + 2 Flavodoxin semi oxidized + H2O  (cytosol)
   Genes: (OJKICBGK_05166 and OJKICBGK_03975 and OJKICBGK_04834 and OJKICBGK_04835) or (OJKICBGK_05166 and OJKICBGK_00916 and OJKICBGK_04834 and OJKICBGK_04835) or (OJKICBGK_03975 and OJKICBGK_04834) or (OJKICBGK_00916 and OJKICBGK_04834)

229. 3-Oxo-glutaryl-[ACP] methyl ester synthase (__Ecoli_panGEMs__OGMEACPS)
   hydron + Malonyl-[acyl-carrier protein] + malonyl-CoA methyl ester(4-) → CO2 + coenzyme A(4-) + 3-Oxo-glutaryl-[acyl-carrier protein] methyl ester  (cytosol)
   Genes: OJKICBGK_03239

230. 3-Oxo-glutaryl-[ACP] methyl ester reductase (__Ecoli_panGEMs__OGMEACPR)
   hydron + NADPH(4-) + 3-Oxo-glutaryl-[acyl-carrier protein] methyl ester → 3-Hydroxyglutaryl-[acyl-carrier protein] methyl ester + NADP(3-)  (cytosol)
   Genes: OJKICBGK_03237

231. 3-Oxo-glutaryl-[ACP] methyl ester dehydratase (__Ecoli_panGEMs__OGMEACPD)
   3-Hydroxyglutaryl-[acyl-carrier protein] methyl ester → Enoylglutaryl-[acyl-carrier protein] methyl ester + H2O  (cytosol)
   Genes: OJKICBGK_04511

232. Enoylglutaryl-[ACP] methyl ester reductase (__Ecoli_panGEMs__EGMEACPR)
   Enoylglutaryl-[acyl-carrier protein] methyl ester + hydron + NADPH(4-) → Glutaryl-[acyl-carrier protein] methyl ester + NADP(3-)  (cytosol)
   Genes: OJKICBGK_02859

233. 3-Oxo-pimeloyl-[ACP] methyl ester synthase (__Ecoli_panGEMs__OPMEACPS)
   Glutaryl-[acyl-carrier protein] methyl ester + hydron + Malonyl-[acyl-carrier protein] → Acyl carrier protein + CO2 + 3-Oxo-pimeloyl-[acyl-carrier protein] methyl ester  (cytosol)
   Genes: OJKICBGK_01506

234. 3-Oxo-pimeloyl-[ACP] methyl ester reductase (__Ecoli_panGEMs__OPMEACPR)
   hydron + NADPH(4-) + 3-Oxo-pimeloyl-[acyl-carrier protein] methyl ester → 3-Hydroxypimeloyl-[acyl-carrier protein] methyl ester + NADP(3-)  (cytosol)
   Genes: OJKICBGK_03237

235. 3-Oxo-pimeloyl-[ACP] methyl ester dehydratase (__Ecoli_panGEMs__OPMEACPD)
   3-Hydroxypimeloyl-[acyl-carrier protein] methyl ester → Enoylpimeloyl-[acyl-carrier protein] methyl ester + H2O  (cytosol)
   Genes: OJKICBGK_04511

236. Enoylpimeloyl-[ACP] methyl ester reductase (__Ecoli_panGEMs__EPMEACPR)
   Enoylpimeloyl-[acyl-carrier protein] methyl ester + hydron + NADPH(4-) → NADP(3-) + Pimeloyl-[acyl-carrier protein] methyl ester  (cytosol)
   Genes: OJKICBGK_02859

237. Pimeloyl-[ACP] methyl ester esterase (__Ecoli_panGEMs__PMEACPE)
   H2O + Pimeloyl-[acyl-carrier protein] methyl ester → methanol + Pimeloyl-[acyl-carrier protein]  (cytosol)
   Genes: OJKICBGK_00428

238. 8-amino-7-oxononanoate synthase (__Ecoli_panGEMs__AOXSr2)
   L-alanine + Pimeloyl-[acyl-carrier protein] → (8S)-8-amino-7-oxononanoic acid zwitterion + Acyl carrier protein + CO2  (cytosol)
   Genes: OJKICBGK_03833

239. 3-hydroxy-2,4-pentadione 5-phosphate thiolase (__Ecoli_panGEMs__PAI2T)
   coenzyme A(4-) + 3-hydroxy-5-phosphonooxypentane-2,4-dione → acetyl-CoA(4-) + glycerone phosphate(2-)  (cytosol)
   Genes: OJKICBGK_02593

240. DTDP-4-amino-4,6-dideoxy-D-glucose acetyltransferase (__Ecoli_panGEMs__TDPADGAT)
   acetyl-CoA(4-) + DTDP-4-amino-4,6-dideoxy-D-galactose → coenzyme A(4-) + DTDP-4-acetamido-4,6-dideoxy-D-galactose + hydron  (cytosol)
   Genes: OJKICBGK_05309

241. DTDP-N-4-acetamido-4,6-dideoxy-D-galactose transferase (__Ecoli_panGEMs__AADDGT)
   DTDP-4-acetamido-4,6-dideoxy-D-galactose + beta-D-ManNAcA-(1->4)-alpha-D-GlcNAc-1-diphospho-ditrans,polycis-undecaprenol(3-) → dTDP(3-) + hydron + alpha-D-FucNAc4-(1->4)-beta-D-ManNAcA-(1->4)-D-GlcNAc-undecaprenyl diphosphate(3-)  (cytosol)
   Genes: OJKICBGK_05306

242. Acyl-(acyl carrier protein):phosphate acyltransferase (C14:1) (__Ecoli_panGEMs__ACPPAT141)
   hydron + phosphate + Cis-tetradec-7-enoyl-[acyl-carrier protein] (n-C14:1) → Acyl carrier protein + Tetradecanoyl-phosphate (n-C14:1)  (cytosol)
   Genes: OJKICBGK_03236 and OJKICBGK_03240

243. Acyl-phosphate:glycerol-3-phosphate acyltransferase (C14:1) (__Ecoli_panGEMs__APG3PAT141)
   sn-glycerol 3-phosphate(2-) + Tetradecanoyl-phosphate (n-C14:1) → 1-tetradec-7-enoyl-sn-glycerol 3-phosphate + hydron + phosphate  (cytosol)
   Genes: OJKICBGK_00756

244. Acyl-(acyl carrier protein):phosphate acyltransferase (C16:1) (__Ecoli_panGEMs__ACPPAT161)
   hydron + Cis-hexadec-9-enoyl-[acyl-carrier protein] (n-C16:1) + phosphate → Acyl carrier protein + Hexadecanoyl-phosphate (n-C16:1)  (cytosol)
   Genes: OJKICBGK_03236 and OJKICBGK_03240

245. Acyl-phosphate:glycerol-3-phosphate acyltransferase (C16:1) (__Ecoli_panGEMs__APG3PAT161)
   sn-glycerol 3-phosphate(2-) + Hexadecanoyl-phosphate (n-C16:1) → 1-hexadec-9-enoyl-sn-glycerol 3-phosphate + hydron + phosphate  (cytosol)
   Genes: OJKICBGK_00756

246. ISC [4Fe-4S] Reduction (__Ecoli_panGEMs__I4FE4SR)
   FADH2(2-) + 2 hydron + IscU with two bound [2Fe-2S] clusters → FAD + IscU with bound [4Fe-4S] cluster  (cytosol)
   Genes: OJKICBGK_01307

247. ISC [4Fe-4S] Transfer (__Ecoli_panGEMs__I4FE4ST)
   4 hydron + IscU with bound [4Fe-4S] cluster → tetra-mu3-sulfido-tetrairon(2+) + IscU scaffold protein  (cytosol)
   Genes: OJKICBGK_01307 and OJKICBGK_01308

248. Iron-sulfur cluster damage (peroxide, spontaneous) (__Ecoli_panGEMs__FESD1s)
   2 tetra-mu3-sulfido-tetrairon(2+) + hydrogen peroxide + 2 hydron → 2 [3Fe-4S] damaged iron-sulfur cluster + 2 iron(3+) + 2 H2O  (cytosol)
   Genes: none (spontaneous)

249. Iron-sulfur cluster repair (__Ecoli_panGEMs__FESR)
   [3Fe-4S] damaged iron-sulfur cluster + iron(2+) → tetra-mu3-sulfido-tetrairon(2+)  (cytosol)
   Genes: OJKICBGK_04861

250. Iron-sulfur cluster damage (nitrous oxide, spontaneous) (__Ecoli_panGEMs__FESD2s)
   2 tetra-mu3-sulfido-tetrairon(2+) + 2 hydron + 2 nitric oxide → 2 [3Fe-4S] damaged iron-sulfur cluster + 2 iron(3+) + H2O + dinitrogen oxide  (cytosol)
   Genes: none (spontaneous)

251. ISC [2Fe-2S] regeneration (__Ecoli_panGEMs__I2FE2SR)
   [2Fe-1S] desulfurated iron-sulfur cluster + IscS with bound sulfur + IscU scaffold protein → 4 hydron + IscS sulfur acceptor protein + IscU with bound [2Fe-2S] cluster  (cytosol)
   Genes: OJKICBGK_01307 and OJKICBGK_01306

252. ISC [2Fe-2S] Transfer (__Ecoli_panGEMs__I2FE2ST)
   4 hydron + IscU with bound [2Fe-2S] cluster → di-mu-sulfido-diiron(2+) + IscU scaffold protein  (cytosol)
   Genes: OJKICBGK_01307 and OJKICBGK_01308

253. ISC [2Fe-2S] Synthesis II (__Ecoli_panGEMs__I2FE2SS2)
   FADH2(2-) + 2 iron(2+) + 2 IscS with bound sulfur + IscU with bound [2Fe-2S] cluster → FAD + 6 hydron + 2 IscS sulfur acceptor protein + IscU with two bound [2Fe-2S] clusters  (cytosol)
   Genes: OJKICBGK_01306 and OJKICBGK_01307

254. Aminomethyltransferase (THFAT:2)
   (6S)-5-formyltetrahydrofolate(2-) + hydron → H2O + (6R)-5,10-methenyltetrahydrofolate  (cytosol)
   Genes: OJKICBGK_00901

255. Acyl-(acyl carrier protein):phosphate acyltransferase (C12:0) (__Ecoli_panGEMs__ACPPAT120)
   Dodecanoyl-ACP (n-C12:0ACP) + hydron + phosphate → Acyl carrier protein + Dodecanoly-phosphate (n-C12:0)  (cytosol)
   Genes: OJKICBGK_03236 and OJKICBGK_03240

256. Acyl-phosphate:glycerol-3-phosphate acyltransferase (C12:0) (__Ecoli_panGEMs__APG3PAT120)
   Dodecanoly-phosphate (n-C12:0) + sn-glycerol 3-phosphate(2-) → 1-lauroyl-sn-glycerol 3-phosphate(2-) + hydron + phosphate  (cytosol)
   Genes: OJKICBGK_00756

257. Acyl-(acyl carrier protein):phosphate acyltransferase (C16:0) (__Ecoli_panGEMs__ACPPAT160)
   hydron + Palmitoyl-ACP (n-C16:0ACP) + phosphate → Acyl carrier protein + Hexadecanoyl-phosphate (n-C16:0)  (cytosol)
   Genes: OJKICBGK_03236 and OJKICBGK_03240

258. Acylphosphatase (C16:0) (__Ecoli_panGEMs__APH160)
   H2O + Hexadecanoyl-phosphate (n-C16:0) → 2 hydron + hexadecanoate + phosphate  (cytosol)
   Genes: OJKICBGK_03632

259. Dihydropteridine reductase (__Ecoli_panGEMs__DHPTDNR)
   6,7-Dihydropteridine + 3 hydron + NADPH(4-) → NADP(3-) + 5,6,7,8-tetrahydropteridine  (cytosol)
   Genes: OJKICBGK_04081

260. Dihydropteridine reductase (NADH) (__Ecoli_panGEMs__DHPTDNRN)
   6,7-Dihydropteridine + 3 hydron + NADH(2-) → NAD(1-) + 5,6,7,8-tetrahydropteridine  (cytosol)
   Genes: OJKICBGK_04081

261. Thiazole phosphate synthesis (__Ecoli_panGEMs__THZPSN3)
   ATP(4-) + dehydroglycinate + 1-deoxy-D-xylulose 5-phosphate(2-) + hydron + IscS with bound sulfur + NADPH(4-) → 4-methyl-5-(2-phosphonatooxyethyl)thiazole(2-) + adenosine 5'-monophosphate(2-) + CO2 + 2 H2O + IscS sulfur acceptor protein + NADP(3-) + diphosphate(3-)  (cytosol)
   Genes: OJKICBGK_04219 and OJKICBGK_05093 and OJKICBGK_01306 and OJKICBGK_05090 and OJKICBGK_05091

262. Octanoate non-lipoylated apo domain ligase (__Ecoli_panGEMs__OCTNLL)
   ATP(4-) + hydron + octanoate → adenosine 5'-monophosphate(2-) + Octanoate (protein bound) + diphosphate(3-)  (cytosol)
   Genes: OJKICBGK_04704

263. ATP:L-threonyl,HCO3- adenylyltransferase (__Ecoli_panGEMs__R10463)
   ATP(4-) + hydron + Ecoli_panGEMs__h2co3 + L-threonine zwitterion → Ecoli_panGEMs__C20641 + H2O + diphosphate(3-)  (cytosol)
   Genes: OJKICBGK_00537

264. L-threonylcarbamoyladenylate:adenine37 in tRNA N6-L-threonylcarbamoyltransferase (__Ecoli_panGEMs__R10648)
   Ecoli_panGEMs__C17324 + Ecoli_panGEMs__C20641 → Ecoli_panGEMs__C20751 + adenosine 5'-monophosphate(2-)  (cytosol)
   Genes: OJKICBGK_00751

265. 2-acyl-glycerophospho-glycerol acyltransferase (n-C16:0) (__Ecoli_panGEMs__2AGPGAT160)
   2-Acyl-sn-glycero-3-phosphoglycerol (n-C16:0) + ATP(4-) + hexadecanoate → adenosine 5'-monophosphate(2-) + Phosphatidylglycerol (dihexadecanoyl, n-C16:0) + diphosphate(3-)  (cytosol)
   Genes: OJKICBGK_00994

266. Lysophospholipase L2 (acyltransferase, 2-acyl-glycerophosphoglycerol, n-C16:0) (__Ecoli_panGEMs__LPLIPAL2ATG160)
   2-Acyl-sn-glycero-3-phosphoglycerol (n-C16:0) + Phosphatidylglycerol (dihexadecanoyl, n-C16:0) → Acyl phosphatidylglycerol (n-C16:0) + sn-glycero-3-phosphoglycerol(1-)  (cytosol)
   Genes: OJKICBGK_05270

267. Lysophospholipase L2 (acyltransferase, 2-acyl-glycerophosphoethanolamine, n-C16:0) (__Ecoli_panGEMs__LPLIPAL2ATE160)
   2-hexadecanoyl-sn-glycero-3-phosphoethanolamine zwitterion + Phosphatidylglycerol (dihexadecanoyl, n-C16:0) → Acyl phosphatidylglycerol (n-C16:0) + glycerophosphatidylethanolamine  (cytosol)
   Genes: OJKICBGK_05270

268. Acyl-phosphate:glycerol-3-phosphate acyltransferase (C16:0) (__Ecoli_panGEMs__APG3PAT160)
   sn-glycerol 3-phosphate(2-) + Hexadecanoyl-phosphate (n-C16:0) → 1-palmitoyl-sn-glycerol 3-phosphate(2-) + hydron + phosphate  (cytosol)
   Genes: OJKICBGK_00756

269. Acylphosphatase (C12:0) (__Ecoli_panGEMs__APH120)
   Dodecanoly-phosphate (n-C12:0) + H2O → dodecanoate + 2 hydron + phosphate  (cytosol)
   Genes: OJKICBGK_03632

270. Acylphosphatase (C16:1) (__Ecoli_panGEMs__APH161)
   H2O + Hexadecanoyl-phosphate (n-C16:1) → 2 hydron + palmitoleate + phosphate  (cytosol)
   Genes: OJKICBGK_03632

271. 2-acyl-glycerophospho-ethanolamine acyltransferase (n-C16:1) (__Ecoli_panGEMs__2AGPEAT161)
   2-Acyl-sn-glycero-3-phosphoethanolamine (n-C16:1) + ATP(4-) + palmitoleate → adenosine 5'-monophosphate(2-) + Phosphatidylethanolamine (dihexadec-9enoyl, n-C16:1) + diphosphate(3-)  (cytosol)
   Genes: OJKICBGK_00994

272. 2-acyl-glycerophospho-glycerol acyltransferase (n-C16:1) (__Ecoli_panGEMs__2AGPGAT161)
   2-Acyl-sn-glycero-3-phosphoglycerol (n-C16:1) + ATP(4-) + palmitoleate → adenosine 5'-monophosphate(2-) + Phosphatidylglycerol (dihexadec-9-enoyl, n-C16:1) + diphosphate(3-)  (cytosol)
   Genes: OJKICBGK_00994

273. Lysophospholipase L2 (acyltransferase, 2-acyl-glycerophosphoglycerol, n-C16:1) (__Ecoli_panGEMs__LPLIPAL2ATG161)
   2-Acyl-sn-glycero-3-phosphoglycerol (n-C16:1) + Phosphatidylglycerol (dihexadec-9-enoyl, n-C16:1) → Acyl phosphatidylglycerol (n-C16:1) + sn-glycero-3-phosphoglycerol(1-)  (cytosol)
   Genes: OJKICBGK_05270

274. Cyclopropane fatty acid synthase (Phosphatidylglycerol, n-C16:0) (__Ecoli_panGEMs__CFAS160G)
   2 (S)-S-adenosyl-L-methionine + Phosphatidylglycerol (dihexadec-9-enoyl, n-C16:1) → 2 S-adenosyl-L-homocysteine zwitterion + Cyclopropane phosphatidylglycerol (dihexadec-9,10-cyclo-anoyl, n-C16:0 cyclo) + 2 hydron  (cytosol)
   Genes: OJKICBGK_02343

275. Lysophospholipase L2 (acyltransferase, 2-acyl-glycerophosphoethanolamine, n-C16:1) (__Ecoli_panGEMs__LPLIPAL2ATE161)
   2-Acyl-sn-glycero-3-phosphoethanolamine (n-C16:1) + Phosphatidylglycerol (dihexadec-9-enoyl, n-C16:1) → Acyl phosphatidylglycerol (n-C16:1) + glycerophosphatidylethanolamine  (cytosol)
   Genes: OJKICBGK_05270

276. Acylphosphatase (C14:1) (__Ecoli_panGEMs__APH141)
   H2O + Tetradecanoyl-phosphate (n-C14:1) → 2 hydron + phosphate + myristoleate  (cytosol)
   Genes: OJKICBGK_03632

277. 2-acyl-glycerophospho-ethanolamine acyltransferase (n-C14:1) (__Ecoli_panGEMs__2AGPEAT141)
   2-Acyl-sn-glycero-3-phosphoethanolamine (n-C14:1) + ATP(4-) + myristoleate → adenosine 5'-monophosphate(2-) + Phosphatidylethanolamine (ditetradec-7-enoyl, n-C14:1) + diphosphate(3-)  (cytosol)
   Genes: OJKICBGK_00994

278. 2-acyl-glycerophospho-glycerol acyltransferase (n-C14:1) (__Ecoli_panGEMs__2AGPGAT141)
   2-Acyl-sn-glycero-3-phosphoglycerol (n-C14:1) + ATP(4-) + myristoleate → adenosine 5'-monophosphate(2-) + Phosphatidylglycerol (ditetradec-7-enoyl, n-C14:1) + diphosphate(3-)  (cytosol)
   Genes: OJKICBGK_00994

279. Lysophospholipase L2 (acyltransferase, 2-acyl-glycerophosphoglycerol, n-C14:1) (__Ecoli_panGEMs__LPLIPAL2ATG141)
   2-Acyl-sn-glycero-3-phosphoglycerol (n-C14:1) + Phosphatidylglycerol (ditetradec-7-enoyl, n-C14:1) → Acyl phosphatidylglycerol (n-C14:1) + sn-glycero-3-phosphoglycerol(1-)  (cytosol)
   Genes: OJKICBGK_05270

280. Lysophospholipase L2 (acyltransferase, 2-acyl-glycerophosphoethanolamine, n-C14:1) (__Ecoli_panGEMs__LPLIPAL2ATE141)
   2-Acyl-sn-glycero-3-phosphoethanolamine (n-C14:1) + Phosphatidylglycerol (ditetradec-7-enoyl, n-C14:1) → Acyl phosphatidylglycerol (n-C14:1) + glycerophosphatidylethanolamine  (cytosol)
   Genes: OJKICBGK_05270

281. acetyl-CoA:L-phenylalanine N-acetyltransferase (__Ecoli_panGEMs__R00693)
   acetyl-CoA(4-) + L-phenylalanine zwitterion → Ecoli_panGEMs__C03519 + coenzyme A(4-)  (cytosol)
   Genes: OJKICBGK_00393

282. Rhamanosyl-N-acetylglucosamyl-undecaprenyl diphosphate O-acetyltransferase (LPS O16 antigen biosynthesis) (__Ecoli_panGEMs__O16AT)
   acetyl-CoA(4-) + Rhamanosyl-N-acetylglucosamyl-undecaprenyl diphosphate → O-acetyl-rhamanosyl-N-acetylglucosamyl-undecaprenyl diphosphate + coenzyme A(4-)  (cytosol)
   Genes: GAP

283. Glucosyltransferase I (LPS O16 antigen biosynthesis) (__Ecoli_panGEMs__O16GLCT1)
   O-acetyl-rhamanosyl-N-acetylglucosamyl-undecaprenyl diphosphate + UDP-alpha-D-glucose(2-) → Glucosyl-O-acetyl-rhamanosyl-N-acetylglucosamyl-undecaprenyl diphosphate + hydron + UDP(3-)  (cytosol)
   Genes: GAP

284. Galactofuranosyltransferase (LPS O16 antigen biosynthesis) (__Ecoli_panGEMs__O16GALFT)
   Glucosyl-O-acetyl-rhamanosyl-N-acetylglucosamyl-undecaprenyl diphosphate + UDP-alpha-D-galactofuranose(2-) → Galactofuranosyl-glucosyl-O-acetyl-rhamanosyl-N-acetylglucosamyl-undecaprenyl diphosphate + hydron + UDP(3-)  (cytosol)
   Genes: GAP

285. Glucosyltransferase II (LPS O16 antigen biosynthesis) (__Ecoli_panGEMs__O16GLCT2)
   Galactofuranosyl-glucosyl-O-acetyl-rhamanosyl-N-acetylglucosamyl-undecaprenyl diphosphate + UDP-alpha-D-glucose(2-) → hydron + O16 antigen undecaprenyl diphosphate + UDP(3-)  (cytosol)

286. Poly-?-1,6-N-acetyl-D-glucosamine synthase (__Ecoli_panGEMs__PUACGAMS)
   Poly-?-1,6-N-acetyl-D-glucosamine + UDP(3-) ⇌ UDP-N-acetyl-alpha-D-glucosamine(2-)  (cytosol)
   Genes: OJKICBGK_03421 and OJKICBGK_03420

287. Acylphosphatase (C14:0) (__Ecoli_panGEMs__APH140)
   H2O + Tetradecanoyl-phosphate (n-C14:0) → 2 hydron + phosphate + tetradecanoate  (cytosol)
   Genes: OJKICBGK_03632

288. 2-acyl-glycerophospho-ethanolamine acyltransferase (n-C14:0) (__Ecoli_panGEMs__2AGPEAT140)
   PE(0:0/14:0) + ATP(4-) + tetradecanoate → adenosine 5'-monophosphate(2-) + Phosphatidylethanolamine (ditetradecanoyl, n-C14:0) + diphosphate(3-)  (cytosol)
   Genes: OJKICBGK_00994

289. 2-acyl-glycerophospho-glycerol acyltransferase (n-C14:0) (__Ecoli_panGEMs__2AGPGAT140)
   2-Acyl-sn-glycero-3-phosphoglycerol (n-C14:0) + ATP(4-) + tetradecanoate → adenosine 5'-monophosphate(2-) + Phosphatidylglycerol (ditetradecanoyl, n-C14:0) + diphosphate(3-)  (cytosol)
   Genes: OJKICBGK_00994

290. Lysophospholipase L2 (acyltransferase, 2-acyl-glycerophosphoglycerol, n-C14:0) (__Ecoli_panGEMs__LPLIPAL2ATG140)
   2-Acyl-sn-glycero-3-phosphoglycerol (n-C14:0) + Phosphatidylglycerol (ditetradecanoyl, n-C14:0) → Acyl phosphatidylglycerol (n-C14:0) + sn-glycero-3-phosphoglycerol(1-)  (cytosol)
   Genes: OJKICBGK_05270

291. Lysophospholipase L2 (acyltransferase, 2-acyl-glycerophosphoethanolamine, n-C14:0) (__Ecoli_panGEMs__LPLIPAL2ATE140)
   PE(0:0/14:0) + Phosphatidylglycerol (ditetradecanoyl, n-C14:0) → Acyl phosphatidylglycerol (n-C14:0) + glycerophosphatidylethanolamine  (cytosol)
   Genes: OJKICBGK_05270

292. SUF Cysteine desulfuration (__Ecoli_panGEMs__SCYSDS)
   L-cysteine zwitterion + SufSE sulfur acceptor complex → L-alanine + SufSE with bound sulfur  (cytosol)
   Genes: OJKICBGK_02324 and OJKICBGK_02325

293. Ferrichrome reductase (__Ecoli_panGEMs__FECRMR1)
   FADH2(2-) + 2 Ferrichrome → FAD + 2 iron(2+) + 2 Ferrichrome minus Fe(III) + 2 hydron  (cytosol)

294. Aerobactin reductase (__Ecoli_panGEMs__ARBTNR1)
   2 Aerobactin + FADH2(2-) → 2 aerobactinate(3-) + FAD + 2 iron(2+) + 2 hydron  (cytosol)

295. Ferroxamine reductase (__Ecoli_panGEMs__FEOXAMR1)
   FADH2(2-) + 2 Generic ferrioxamine-Fe-III → FAD + 2 iron(2+) + 2 Ferroxamine minus Fe(3) + 2 hydron  (cytosol)
   Genes: OJKICBGK_04724

296. Fe(III)hydroxamate reductase (__Ecoli_panGEMs__FE3HOXR1)
   FADH2(2-) + 2 Fe(III)hydroxamate → FAD + 2 iron(2+) + 2 Fe(III)hydoxamate, unloaded + 2 hydron  (cytosol)

297. Coprogen(Fe(III)) reductase (__Ecoli_panGEMs__CPGNR1)
   2 Coprogen + FADH2(2-) → 2 Coprogen unloaded (no Fe(III)) + FAD + 2 iron(2+) + 2 hydron  (cytosol)

298. Acyl-CoA dehydrogenase (hexadecanoyl-CoA) (__Ecoli_panGEMs__ACOAD7f)
   FAD + palmitoyl-CoA(4-) ⇌ FADH2(2-) + (E)-hexadec-2-enoyl-CoA(4-)  (cytosol)
   Genes: OJKICBGK_04440

299. Acyl-CoA dehydrogenase (octadecanoyl-CoA) (__Ecoli_panGEMs__ACOAD8f)
   FAD + stearoyl-CoA(4-) ⇌ FADH2(2-) + trans-2-octadecenoyl-CoA(4-)  (cytosol)
   Genes: OJKICBGK_04440

300. Acyl-CoA dehydrogenase (dodecanoyl-CoA) (__Ecoli_panGEMs__ACOAD5f)
   lauroyl-CoA(4-) + FAD ⇌ trans-dodec-2-enoyl-CoA(4-) + FADH2(2-)  (cytosol)
   Genes: OJKICBGK_04440

301. Acyl-CoA dehydrogenase (octanoyl-CoA) (__Ecoli_panGEMs__ACOAD3f)
   FAD + octanoyl-CoA(4-) ⇌ FADH2(2-) + trans-oct-2-enoyl-CoA(4-)  (cytosol)
   Genes: OJKICBGK_04440

302. Acyl-CoA dehydrogenase (hexanoyl-CoA) (__Ecoli_panGEMs__ACOAD2f)
   FAD + hexanoyl-CoA(4-) ⇌ FADH2(2-) + trans-hex-2-enoyl-CoA(4-)  (cytosol)
   Genes: OJKICBGK_04440

303. Acyl-CoA dehydrogenase (decanoyl-CoA) (__Ecoli_panGEMs__ACOAD4f)
   decanoyl-CoA(4-) + FAD ⇌ trans-dec-2-enoyl-CoA(4-) + FADH2(2-)  (cytosol)
   Genes: OJKICBGK_04440

304. Acyl-CoA dehydrogenase (tetradecanoyl-CoA) (__Ecoli_panGEMs__ACOAD6f)
   FAD + myristoyl-CoA(4-) ⇌ FADH2(2-) + trans-tetradec-2-enoyl-CoA(4-)  (cytosol)
   Genes: OJKICBGK_04440

305. Acyl-CoA dehydrogenase (butanoyl-CoA) (__Ecoli_panGEMs__ACOAD1fr)
   crotonoyl-CoA(4-) + FADH2(2-) → butyryl-CoA(4-) + FAD  (cytosol)
   Genes: OJKICBGK_02309

306. Acyl-CoA dehydrogenase (butanoyl-CoA) (__Ecoli_panGEMs__ACOAD1fr:2)
   butyryl-CoA(4-) + FAD → crotonoyl-CoA(4-) + FADH2(2-)  (cytosol)
   Genes: OJKICBGK_04440

307. Acylphosphatase (C18:0) (__Ecoli_panGEMs__APH180)
   H2O + Octadecanoyl-phosphate (n-C18:0) → 2 hydron + octadecanoate + phosphate  (cytosol)
   Genes: OJKICBGK_03632

308. 2-acyl-glycerophospho-glycerol acyltransferase (n-C18:0) (__Ecoli_panGEMs__2AGPGAT180)
   2-Acyl-sn-glycero-3-phosphoglycerol (n-C18:0) + ATP(4-) + octadecanoate → adenosine 5'-monophosphate(2-) + Phosphatidylglycerol (dioctadecanoyl, n-C18:0) + diphosphate(3-)  (cytosol)
   Genes: OJKICBGK_00994

309. Phosphatidylglycerol synthase (n-C14:1) (__Ecoli_panGEMs__PGSA141)
   CDP-1,2-ditetradec-7-enoylglycerol + sn-glycerol 3-phosphate(2-) → cytidine 5'-monophosphate(2-) + hydron + Phosphatidylglycerophosphate (ditetradec-7-enoyl, n-C14:1)  (cytosol)
   Genes: OJKICBGK_02057

310. Phosphatidylglycerol phosphate phosphatase (n-C14:1) (__Ecoli_panGEMs__PGPP141)
   H2O + Phosphatidylglycerophosphate (ditetradec-7-enoyl, n-C14:1) → Phosphatidylglycerol (ditetradec-7-enoyl, n-C14:1) + phosphate  (cytosol)
   Genes: OJKICBGK_04225 or OJKICBGK_02870

311. Phosphatidylserine syntase (n-C14:1) (__Ecoli_panGEMs__PSSA141)
   CDP-1,2-ditetradec-7-enoylglycerol + L-serine → cytidine 5'-monophosphate(2-) + hydron + Phosphatidylserine (ditetradec-7-enoyl, n-C14:1)  (cytosol)
   Genes: OJKICBGK_01250

312. Phosphatidylserine syntase (n-C18:0) (__Ecoli_panGEMs__PSSA180)
   CDP-1,2-dioctadecanoylglycerol + L-serine → cytidine 5'-monophosphate(2-) + hydron + Phosphatidylserine (dioctadecanoyl, n-C18:0)  (cytosol)
   Genes: OJKICBGK_01250

313. CDP-Diacylglycerol pyrophostatase (n-C18:0) (__Ecoli_panGEMs__CDAPPA180)
   CDP-1,2-dioctadecanoylglycerol + H2O → cytidine 5'-monophosphate(2-) + 2 hydron + 1,2-dioctadecanoyl-sn-glycerol 3-phosphate  (cytosol)
   Genes: OJKICBGK_05172

314. Phosphatidate phosphatase (n-C18:0) (__Ecoli_panGEMs__PAPA180)
   H2O + 1,2-dioctadecanoyl-sn-glycerol 3-phosphate → 1,2-dioctadecanoyl-sn-glycerol + phosphate  (cytosol)
   Genes: OJKICBGK_02870

315. Diacylglycerol kinase (n-C18:0) (__Ecoli_panGEMs__DAGK180)
   1,2-dioctadecanoyl-sn-glycerol + ATP(4-) → ADP(3-) + hydron + 1,2-dioctadecanoyl-sn-glycerol 3-phosphate  (cytosol)
   Genes: OJKICBGK_05033

316. CDP-Diacylglycerol pyrophostatase (n-C14:0) (__Ecoli_panGEMs__CDAPPA140)
   CDP-1,2-ditetradecanoylglycerol + H2O → cytidine 5'-monophosphate(2-) + 2 hydron + 1,2-dimyrsitoylphosphatidate(2-)  (cytosol)
   Genes: OJKICBGK_05172

317. Phosphatidylglycerol synthase (n-C14:0) (__Ecoli_panGEMs__PGSA140)
   CDP-1,2-ditetradecanoylglycerol + sn-glycerol 3-phosphate(2-) → cytidine 5'-monophosphate(2-) + hydron + Phosphatidylglycerophosphate (ditetradecanoyl, n-C14:0)  (cytosol)
   Genes: OJKICBGK_02057

318. Phosphatidylglycerol phosphate phosphatase (n-C14:0) (__Ecoli_panGEMs__PGPP140)
   H2O + Phosphatidylglycerophosphate (ditetradecanoyl, n-C14:0) → Phosphatidylglycerol (ditetradecanoyl, n-C14:0) + phosphate  (cytosol)
   Genes: OJKICBGK_04225 or OJKICBGK_02870

319. Lipid A disaccaride synthase (__Ecoli_panGEMs__LPADSS)
   lipid X(2-) + UDP-2,3-bis(3-hydroxytetradecanoyl)glucosamine → hydron + 2,3,2',3'-tetrakis(3-hydroxytetradecanoyl)-alpha-D-glucosaminyl-1,6-beta-D-glucosamine 1-phosphate(2-) + UDP(3-)  (cytosol)
   Genes: OJKICBGK_04509

320. 3-hydroxyacyl-[acyl-carrier-protein] dehydratase (n-C14:0) (__Ecoli_panGEMs__3HAD140)
   (R)-3-Hydroxytetradecanoyl-[acyl-carrier protein] → H2O + Trans-Tetradec-2-enoyl-[acyl-carrier protein]  (cytosol)
   Genes: OJKICBGK_03646 or OJKICBGK_04511

321. Phosphatidylglycerol synthase (n-C18:1) (__Ecoli_panGEMs__PGSA181)
   CDP-1,2-dioctadec-11-enoylglycerol + sn-glycerol 3-phosphate(2-) → cytidine 5'-monophosphate(2-) + hydron + Phosphatidylglycerophosphate (dioctadec-11-enoyl, n-C18:1)  (cytosol)
   Genes: OJKICBGK_02057

322. Phosphatidylglycerol phosphate phosphatase (n-C18:1) (__Ecoli_panGEMs__PGPP181)
   H2O + Phosphatidylglycerophosphate (dioctadec-11-enoyl, n-C18:1) → Phosphatidylglycerol (dioctadec-11-enoyl, n-C18:1) + phosphate  (cytosol)
   Genes: OJKICBGK_02870 or OJKICBGK_04225

323. Lysophospholipase L2 (acyltransferase, 2-acyl-glycerophosphoglycerol, n-C18:1) (__Ecoli_panGEMs__LPLIPAL2ATG181)
   2-Acyl-sn-glycero-3-phosphoglycerol (n-C18:1) + Phosphatidylglycerol (dioctadec-11-enoyl, n-C18:1) → Acyl phosphatidylglycerol (n-C18:1) + sn-glycero-3-phosphoglycerol(1-)  (cytosol)
   Genes: OJKICBGK_05270

324. Lysophospholipase L2 (acyltransferase, 2-acyl-glycerophosphoethanolamine, n-C18:1) (__Ecoli_panGEMs__LPLIPAL2ATE181)
   2-Acyl-sn-glycero-3-phosphoethanolamine (n-C18:1) + Phosphatidylglycerol (dioctadec-11-enoyl, n-C18:1) → Acyl phosphatidylglycerol (n-C18:1) + glycerophosphatidylethanolamine  (cytosol)
   Genes: OJKICBGK_05270

325. Cyclopropane fatty acid synthase (Phosphatidylglycerol, n-C18:0) (__Ecoli_panGEMs__CFAS180G)
   2 (S)-S-adenosyl-L-methionine + Phosphatidylglycerol (dioctadec-11-enoyl, n-C18:1) → 2 S-adenosyl-L-homocysteine zwitterion + Cyclopropane phosphatidylglycerol (dioctadec-11,12-cyclo-anoyl, n-C18:0 cyclo) + 2 hydron  (cytosol)
   Genes: OJKICBGK_02343

326. Phosphatidylserine syntase (n-C18:1) (__Ecoli_panGEMs__PSSA181)
   CDP-1,2-dioctadec-11-enoylglycerol + L-serine → cytidine 5'-monophosphate(2-) + hydron + Phosphatidylserine (dioctadec-11-enoyl, n-C18:1)  (cytosol)
   Genes: OJKICBGK_01250

327. Ribonucleoside-diphosphate reductase (GDP) (glutaredoxin) (__Ecoli_panGEMs__RNDR2b)
   GDP(3-) + Glutaredoxin (reduced) → dGDP(3-) + Glutaredoxin (oxidized) + H2O  (cytosol)
   Genes: (OJKICBGK_03756 and OJKICBGK_01161 and OJKICBGK_01160) or (OJKICBGK_01161 and OJKICBGK_01160 and OJKICBGK_03265) or (OJKICBGK_01161 and OJKICBGK_01160 and OJKICBGK_02351) or (OJKICBGK_01161 and OJKICBGK_01160 and OJKICBGK_00186)

328. Phosphatidylserine syntase (n-C16:1) (__Ecoli_panGEMs__PSSA161)
   CDP-1,2-dihexadec-9-enoylglycerol + L-serine → cytidine 5'-monophosphate(2-) + hydron + Phosphatidylserine (dihexadec-9-enoyl, n-C16:1)  (cytosol)
   Genes: OJKICBGK_01250

329. Phosphatidylglycerol synthase (n-C16:1) (__Ecoli_panGEMs__PGSA161)
   CDP-1,2-dihexadec-9-enoylglycerol + sn-glycerol 3-phosphate(2-) → cytidine 5'-monophosphate(2-) + hydron + Phosphatidylglycerophosphate (dihexadec-9-enoyl, n-C16:1)  (cytosol)
   Genes: OJKICBGK_02057

330. Phosphatidylglycerol phosphate phosphatase (n-C16:1) (__Ecoli_panGEMs__PGPP161)
   H2O + Phosphatidylglycerophosphate (dihexadec-9-enoyl, n-C16:1) → Phosphatidylglycerol (dihexadec-9-enoyl, n-C16:1) + phosphate  (cytosol)
   Genes: OJKICBGK_04225 or OJKICBGK_02870

331. FMNH2-dependent monooxygenase (butanesulfonate) (__Ecoli_panGEMs__FDMO4)
   butane-1-sulfonate + FMNH2(2-) + dioxygen → butanal + FMN + H2O + hydron + sulfite  (cytosol)
   Genes: OJKICBGK_03666

332. Fe(III)hydroxamate reductase (__Ecoli_panGEMs__FE3HOXR2)
   2 Fe(III)hydroxamate + FMNH2(2-) → 2 iron(2+) + 2 Fe(III)hydoxamate, unloaded + FMN + 2 hydron  (cytosol)

333. FMNH2-dependent monooxygenase (sulfoacetate) (__Ecoli_panGEMs__FDMO6)
   FMNH2(2-) + dioxygen + sulfonatoacetate → FMN + glyoxylate + H2O + hydron + sulfite  (cytosol)
   Genes: OJKICBGK_03666

334. Ferrichrome reductase (__Ecoli_panGEMs__FECRMR2)
   2 Ferrichrome + FMNH2(2-) → 2 iron(2+) + 2 Ferrichrome minus Fe(III) + FMN + 2 hydron  (cytosol)

335. Aerobactin reductase (__Ecoli_panGEMs__ARBTNR2)
   2 Aerobactin + FMNH2(2-) → 2 aerobactinate(3-) + 2 iron(2+) + FMN + 2 hydron  (cytosol)

336. Ferroxamine reductase (__Ecoli_panGEMs__FEOXAMR2)
   2 Generic ferrioxamine-Fe-III + FMNH2(2-) → 2 iron(2+) + 2 Ferroxamine minus Fe(3) + FMN + 2 hydron  (cytosol)
   Genes: OJKICBGK_04724

337. Fe-enterobactin reduction (Fe(III)-unloading) (__Ecoli_panGEMs__FEENTERR2)
   2 Fe-enterobactin + FMNH2(2-) → 2 enterobactin + 2 iron(2+) + FMN + 2 hydron  (cytosol)

338. FMNH2-dependent monooxygenase (methanesulfonate) (__Ecoli_panGEMs__FDMO2)
   FMNH2(2-) + methanesulfonate + dioxygen → formaldehyde + FMN + H2O + hydron + sulfite  (cytosol)
   Genes: OJKICBGK_03666

339. Coprogen(Fe(III)) reductase (__Ecoli_panGEMs__CPGNR2)
   2 Coprogen + FMNH2(2-) → 2 Coprogen unloaded (no Fe(III)) + 2 iron(2+) + FMN + 2 hydron  (cytosol)

340. Dihydroneopterin aldolase reversible (__Ecoli_panGEMs__DHNPA2r)
   Dihydroneopterin ⇌ 2-amino-6-(hydroxymethyl)-7,8-dihydropteridin-4-ol + (Z)-1,2-ethenediol  (cytosol)
   Genes: OJKICBGK_00757

341. CDP-Diacylglycerol pyrophostatase (n-C12:0) (__Ecoli_panGEMs__CDAPPA120)
   CDP-1,2-didodecanoylglycerol + H2O → cytidine 5'-monophosphate(2-) + 2 hydron + 1,2-didodecanoyl-sn-glycerol 3-phosphate  (cytosol)
   Genes: OJKICBGK_05172

342. Phosphatidylserine syntase (n-C12:0) (__Ecoli_panGEMs__PSSA120)
   CDP-1,2-didodecanoylglycerol + L-serine → cytidine 5'-monophosphate(2-) + hydron + Phosphatidylserine (didodecanoyl, n-C12:0)  (cytosol)
   Genes: OJKICBGK_01250

343. Acyl-phosphate:glycerol-3-phosphate acyltransferase (C18:1) (__Ecoli_panGEMs__APG3PAT181)
   sn-glycerol 3-phosphate(2-) + Octadecanoyl-phosphate (n-C18:1) → 1-octadec-11-enoyl-sn-glycerol 3-phosphate + hydron + phosphate  (cytosol)
   Genes: OJKICBGK_00756

344. Acylphosphatase (C18:1) (__Ecoli_panGEMs__APH181)
   H2O + Octadecanoyl-phosphate (n-C18:1) → 2 hydron + oleate + phosphate  (cytosol)
   Genes: OJKICBGK_03632

345. 2-acyl-glycerophospho-glycerol acyltransferase (n-C18:1) (__Ecoli_panGEMs__2AGPGAT181)
   2-Acyl-sn-glycero-3-phosphoglycerol (n-C18:1) + ATP(4-) + oleate → adenosine 5'-monophosphate(2-) + Phosphatidylglycerol (dioctadec-11-enoyl, n-C18:1) + diphosphate(3-)  (cytosol)
   Genes: OJKICBGK_00994

346. 2-acyl-glycerophospho-ethanolamine acyltransferase (n-C18:1) (__Ecoli_panGEMs__2AGPEAT181)
   2-Acyl-sn-glycero-3-phosphoethanolamine (n-C18:1) + ATP(4-) + oleate → adenosine 5'-monophosphate(2-) + Phosphatidylethanolamine (dioctadec-11-enoyl, n-C18:1) + diphosphate(3-)  (cytosol)
   Genes: OJKICBGK_00994

347. L-methionine-S-oxide reductase (__Ecoli_panGEMs__METSOXR1)
   L-methionine (S)-S-oxide + Reduced thioredoxin → H2O + L-methionine + Oxidized thioredoxin  (cytosol)
   Genes: (OJKICBGK_01253 and OJKICBGK_04851) or (OJKICBGK_05318 and OJKICBGK_04851) or (OJKICBGK_00240 and OJKICBGK_01253) or (OJKICBGK_00240 and OJKICBGK_05318)

348. L-methionine-R-sulfoxide reductase (__Ecoli_panGEMs__METSOXR2)
   L-methionine (R)-S-oxide + Reduced thioredoxin → H2O + L-methionine + Oxidized thioredoxin  (cytosol)
   Genes: (OJKICBGK_01253 and OJKICBGK_02222) or (OJKICBGK_05318 and OJKICBGK_02222) or (OJKICBGK_02168 and OJKICBGK_05318) or (OJKICBGK_02168 and OJKICBGK_01253)

349. Ribonucleoside-diphosphate reductase (GDP) (__Ecoli_panGEMs__RNDR2)
   GDP(3-) + Reduced thioredoxin → dGDP(3-) + H2O + Oxidized thioredoxin  (cytosol)
   Genes: (OJKICBGK_05318 and OJKICBGK_01598 and OJKICBGK_01597) or (OJKICBGK_01253 and OJKICBGK_01598 and OJKICBGK_01597)